GCA_009680455.1 (dienerlab/2026_strain_course): beta-(1,4)-mannan degradation
Organism: an organism or community that the file does not name
3 reactions and 2 genes.

1. D-mannose-6-phosphate aldose-ketose-isomerase, EC 5.3.1.8
   D-mannose-6-phosphate <-> D-fructose-6-phosphate  (cytosol)
   Genes: WKRD01000001_1_271

2. D-Mannose 6-phosphate 1,6-phosphomutase, EC 5.4.2.8
   D-mannose-6-phosphate <-> D-Mannose1-phosphate  (cytosol)
   Genes: WKRD01000006_1_123

3. D-mannose-6-phosphate aldose-ketose-isomerase, EC 5.3.1.8
   D-mannose-6-phosphate <-> 6-O-phosphonato-beta-D-fructofuranose  (cytosol)
   Genes: WKRD01000001_1_271